# Chloroalkane and chloroalkene degradation - Enterobacter cloacae subsp. dissolvens SDM
KEGG pathway enl00625
Organism: Enterobacter cloacae subsp. dissolvens SDM (Prokaryotes > Bacteria > Enterobacteria > Enterobacter)
The steps and any description are KEGG's general ones. This genome's genes are matched to them by orthology.
Only part of this genome's gene assignments is listed here.
Class: Metabolism > Xenobiotics biodegradation and metabolism

## Reactions
- Chloroacetaldehyde => Chloroacetic acid. Chloroacetaldehyde + NAD+ + H2O <=> Chloroacetic acid + NADH + H+ (R05286, EC 1.2.1.3). Catalysed by aldehyde dehydrogenase (NAD+): A3UG_02880.
- trans-3-Chloro-2-propene-1-ol => trans-3-Chloroallyl aldehyde. trans-3-Chloro-2-propene-1-ol + NAD+ <=> trans-3-Chloroallyl aldehyde + NADH + H+ (R05233, EC 1.1.1.1). Catalysed by S-(hydroxymethyl)glutathione dehydrogenase / alcohol dehydrogenase: A3UG_10880; acetaldehyde dehydrogenase / alcohol dehydrogenase: A3UG_13005; alcohol dehydrogenase, propanol-preferring: A3UG_11700.
- trans-3-Chloroallyl aldehyde => trans-3-Chloroacrylic acid. trans-3-Chloroallyl aldehyde + H2O <=> trans-3-Chloroacrylic acid + 2 H+ (R05237, EC 1.2.1.3). Catalysed by aldehyde dehydrogenase (NAD+): A3UG_02880.
- cis-3-Chloro-2-propene-1-ol => cis-3-Chloroallyl aldehyde. cis-3-Chloro-2-propene-1-ol + NAD+ <=> cis-3-Chloroallyl aldehyde + NADH + H+ (R05234, EC 1.1.1.1). Catalysed by S-(hydroxymethyl)glutathione dehydrogenase / alcohol dehydrogenase: A3UG_10880; acetaldehyde dehydrogenase / alcohol dehydrogenase: A3UG_13005; alcohol dehydrogenase, propanol-preferring: A3UG_11700.
- cis-3-Chloroallyl aldehyde => cis-3-Chloroacrylic acid. cis-3-Chloroallyl aldehyde + H2O <=> cis-3-Chloroacrylic acid + 2 H+ (R05238, EC 1.2.1.3). Catalysed by aldehyde dehydrogenase (NAD+): A3UG_02880.
